# Metabolic pathways - Pseudomonas silesiensis (part 9 of 11)
KEGG pathway psil01100
Organism: Pseudomonas silesiensis (Prokaryotes > Bacteria > other Gammaproteobacteria > Pseudomonas)
Derived from the reference map by orthology, which does not show that the pathway is active here.

Further reactions
- CTP <=> CMP. CTP + H2O <=> CMP + Diphosphate (R00515, EC 3.6.1.9, 3.6.1.-). Catalysed by nucleoside triphosphate diphosphatase: PMA3_05955; nucleoside triphosphate pyrophosphatase: PMA3_25170.
- CMP <=> Cytosine. CMP + H2O <=> Cytosine + D-Ribose 5-phosphate (R00510, EC 3.2.2.10). Catalysed by pyrimidine/purine-5'-nucleotide nucleosidase: PMA3_10910.
- CMP <=> Cytidine. CMP + H2O <=> Cytidine + Orthophosphate (R00511, EC 3.1.3.5). Catalysed by 5'-nucleotidase: PMA3_07650; 5'/3'-nucleotidase: PMA3_04960.
- Uracil <=> Cytosine. Cytosine + H2O <=> Uracil + Ammonia (R00974, EC 3.5.4.1). Catalysed by cytosine/creatinine deaminase: PMA3_19970.
- Cytidine <=> Cytosine. Cytidine + Orthophosphate <=> Cytosine + alpha-D-Ribose 1-phosphate (R02296, EC 2.4.2.2). Catalysed by purine/pyrimidine-nucleoside phosphorylase: PMA3_07200.
- CDP <=> CMP. ATP + CMP <=> ADP + CDP (R00512, EC 2.7.4.25). Catalysed by CMP/dCMP kinase: PMA3_20930.
- dCTP <=> dUTP. dCTP + H2O <=> dUTP + Ammonia (R02325, EC 3.5.4.13). Catalysed by dCTP deaminase: dcd (PMA3_05135).
- dUTP <=> UTP. UTP + Formate <=> dUTP + CO2 + H2O (R11635, EC 1.1.98.6). Catalysed by ribonucleoside-triphosphate reductase (formate): PMA3_16150.
- CTP <=> dCTP. CTP + Formate <=> dCTP + CO2 + H2O (R11636, EC 1.1.98.6). Catalysed by ribonucleoside-triphosphate reductase (formate): PMA3_16150.
- L-Pipecolate <=> Delta1-Piperideine-2-carboxylate. L-Pipecolate + NAD+ <=> Delta1-Piperideine-2-carboxylate + NADH + H+ (R02201, EC 1.5.1.1). Catalysed by 1-piperideine-2-carboxylate/1-pyrroline-2-carboxylate reductase [NAD(P)H]: PMA3_09465.
- L-Serine <=> D-Serine (R00589, EC 5.1.1.10). Catalysed by amino-acid racemase: PMA3_09700.
- D-Serine <=> Pyruvate. D-Serine <=> Pyruvate + Ammonia (R00221, EC 4.3.1.18). Catalysed by D-serine dehydratase: PMA3_12330.
- L-Serine <=> Dehydroalanine. L-Serine <=> Dehydroalanine + H2O (R00590, EC 4.3.1.17). Catalysed by L-serine dehydratase: PMA3_23165, PMA3_24765, PMA3_28070; L-serine/L-threonine ammonia-lyase: PMA3_10720.
- L-Serine <=> L-Cysteine. L-Serine + Hydrogen sulfide <=> L-Cysteine + H2O (R00891, EC 4.2.1.22). Catalysed by cystathionine beta-synthase: PMA3_16725.
- L-Serine <=> 5,10-Methylenetetrahydromethanopterin. L-Serine + 5,6,7,8-Tetrahydromethanopterin <=> 5,10-Methylenetetrahydromethanopterin + Glycine + H2O (R09099, EC 2.1.2.1). Catalysed by glycine hydroxymethyltransferase: glyA.
- D-Glycerate <=> 2-Hydroxy-3-oxopropanoate. D-Glycerate + NAD+ <=> 2-Hydroxy-3-oxopropanoate + NADH + H+ (R01745, EC 1.1.1.60). Catalysed by 2-hydroxy-3-oxopropionate reductase: PMA3_14625, PMA3_21340.
- D-Glycerate <=> 2-Hydroxy-3-oxopropanoate. D-Glycerate + NADP+ <=> 2-Hydroxy-3-oxopropanoate + NADPH + H+ (R01747, EC 1.1.1.60). Catalysed by 2-hydroxy-3-oxopropionate reductase: PMA3_14625, PMA3_21340.
- N-Acetyl-D-glucosamine <=> N-Acetyl-alpha-D-glucosamine 1-phosphate. N-Acetyl-D-glucosamine + ATP <=> N-Acetyl-alpha-D-glucosamine 1-phosphate + ADP (R08968, EC 2.7.1.162, 2.7.1.-). Catalysed by N-acetylmuramate 1-kinase: PMA3_27530.
- Chitobiose <=> N-Acetyl-D-glucosamine. Chitobiose + H2O <=> 2 N-Acetyl-D-glucosamine (R00022, EC 3.2.1.52). Catalysed by beta-N-acetylhexosaminidase: PMA3_08640.
- Uroporphyrinogen I <=> Coproporphyrinogen I. Uroporphyrinogen I <=> Coproporphyrinogen I + 4 CO2 (R04972, EC 4.1.1.37). Catalysed by uroporphyrinogen decarboxylase: hemE.
- Protoporphyrin <=> Magnesium protoporphyrin. ATP + Protoporphyrin + Magnesium cation + H2O <=> ADP + Orthophosphate + Magnesium protoporphyrin + 2 H+ (R03877, EC 6.6.1.1). Catalysed by magnesium chelatase subunit I: PMA3_12270.
- Heme <=> Heme O. Heme + H2O + trans,trans-Farnesyl diphosphate <=> Heme O + Diphosphate (R07411, EC 2.5.1.141). Catalysed by heme o synthase: PMA3_00070, PMA3_24520.
- Heme O <=> Heme A. Heme O + H2O + 2 Acceptor <=> Heme A + 2 Reduced acceptor (R07412, EC 1.17.99.9). Catalysed by heme a synthase: PMA3_00075.
- L-Proline <=> 1-Pyrroline-2-carboxylate. L-Proline + NAD+ <=> 1-Pyrroline-2-carboxylate + NADH + H+ (R01246, EC 1.5.1.1). Catalysed by 1-piperideine-2-carboxylate/1-pyrroline-2-carboxylate reductase [NAD(P)H]: PMA3_09465.
- L-Proline <=> 1-Pyrroline-2-carboxylate. L-Proline + NADP+ <=> 1-Pyrroline-2-carboxylate + NADPH + H+ (R01249, EC 1.5.1.1). Catalysed by 1-piperideine-2-carboxylate/1-pyrroline-2-carboxylate reductase [NAD(P)H]: PMA3_09465.
- Hydroxyproline <=> L-1-Pyrroline-3-hydroxy-5-carboxylate. Hydroxyproline + NAD+ <=> L-1-Pyrroline-3-hydroxy-5-carboxylate + NADH + H+ (R03291, EC 1.5.1.2). Catalysed by pyrroline-5-carboxylate reductase: PMA3_10055, PMA3_28455.
- Hydroxyproline <=> L-1-Pyrroline-3-hydroxy-5-carboxylate. Hydroxyproline + NADP+ <=> L-1-Pyrroline-3-hydroxy-5-carboxylate + NADPH + H+ (R03293, EC 1.5.1.2). Catalysed by pyrroline-5-carboxylate reductase: PMA3_10055, PMA3_28455.
- L-Proline <=> D-Proline (R01255, EC 5.1.1.4). Catalysed by proline racemase: PMA3_17870.
- alpha-D-Ribose 1-phosphate <=> D-Ribose 5-phosphate (R01057, EC 5.4.2.2). Catalysed by phosphoglucomutase: PMA3_13645; phosphomannomutase / phosphoglucomutase: PMA3_29490.
- UMP <=> UTP. UTP + H2O <=> UMP + Diphosphate (R00662, EC 3.6.1.9, 3.6.1.-). Catalysed by nucleoside triphosphate diphosphatase: PMA3_05955; nucleoside triphosphate pyrophosphatase: PMA3_25170; UTP pyrophosphatase: PMA3_28155.
- UMP <=> Uridine. UMP + H2O <=> Uridine + Orthophosphate (R00963, EC 3.1.3.5). Catalysed by 5'-nucleotidase: PMA3_07650; 5'/3'-nucleotidase: PMA3_04960.
- UMP <=> Uracil. UMP + Diphosphate <=> Uracil + 5-Phospho-alpha-D-ribose 1-diphosphate (R00966, EC 2.4.2.9). Catalysed by uracil phosphoribosyltransferase: upp (PMA3_03840); pyrimidine operon attenuation protein / uracil phosphoribosyltransferase: PMA3_12500, PMA3_28420.
- UMP <=> Uracil. UMP + H2O <=> Uracil + D-Ribose 5-phosphate (R12955, EC 3.2.2.10). Catalysed by pyrimidine/purine-5'-nucleotide nucleosidase: PMA3_10910.
- Riboflavin <=> FMN. FMN + H2O <=> Riboflavin + Orthophosphate (R00548, EC 3.1.3.102). Catalysed by FMN hydrolase / 5-amino-6-(5-phospho-D-ribitylamino)uracil phosphatase: PMA3_29280.
- Thiamin diphosphate <=> Thiamin monophosphate. Thiamin diphosphate + H2O <=> Thiamin monophosphate + Orthophosphate (R00615, EC 3.6.1.-). Catalysed by ribosome biogenesis GTPase / thiamine phosphate phosphatase: PMA3_02015.
- Thiamin diphosphate <=> Thiamin triphosphate. Thiamin diphosphate + ADP <=> Thiamin triphosphate + AMP (R11319, EC 2.7.4.3). Catalysed by adenylate kinase: PMA3_04660.
- Inositol 1-phosphate <=> myo-Inositol. Inositol 1-phosphate + H2O <=> myo-Inositol + Orthophosphate (R01185, EC 3.1.3.25). Catalysed by myo-inositol-1(or 4)-monophosphatase: PMA3_24270.
- Triacylated phosphatidyl-myo-inositol dimannoside <=> Triacylated phosphatidyl-myo-inositol trimannoside. GDP-D-mannose + Triacylated phosphatidyl-myo-inositol dimannoside <=> GDP + Triacylated phosphatidyl-myo-inositol trimannoside (R11994, EC 2.4.1.-). Catalysed by alpha-1,6-mannosyltransferase: PMA3_23360.
- Menaquinone <=> Menaquinol. Menaquinone + H+ + NADH <=> Menaquinol + NAD+ (R02964, EC 1.6.5.2). Catalysed by NAD(P)H dehydrogenase (quinone): PMA3_14185, PMA3_21845, PMA3_25840; NAD(P)H dehydrogenase (quinone): PMA3_05890.
- 4-Hydroxybenzaldehyde <=> 4-Cresol. 4-Cresol + 4 Oxidized azurin + H2O <=> 4-Hydroxybenzaldehyde + 4 Reduced azurin + 4 H+ (R02675, EC 1.17.9.1). Catalysed by 4-cresol dehydrogenase (hydroxylating) flavoprotein subunit: PMA3_18570.
- 4-Hydroxybenzoate <=> 3,4-Dihydroxybenzoate. 4-Hydroxybenzoate + Oxygen + NADPH + H+ <=> 3,4-Dihydroxybenzoate + NADP+ + H2O (R01298, EC 1.14.13.2). Catalysed by p-hydroxybenzoate 3-monooxygenase: PMA3_18500.
- 2-Polyprenyl-6-methoxyphenol <=> 2-Polyprenyl-6-methoxy-1,4-benzoquinone. 2-Polyprenyl-6-methoxyphenol + Oxygen <=> 2-Polyprenyl-6-methoxy-1,4-benzoquinone + H2O (R08773, EC 1.14.13.-). Catalysed by 2-octaprenyl-6-methoxyphenol hydroxylase: PMA3_29005.
- 2-Polyprenyl-6-methoxy-1,4-benzoquinone <=> 2-Polyprenyl-3-methyl-6-methoxy-1,4-benzoquinone. 2-Polyprenyl-6-methoxy-1,4-benzoquinone + S-Adenosyl-L-methionine <=> 2-Polyprenyl-3-methyl-6-methoxy-1,4-benzoquinone + S-Adenosyl-L-homocysteine (R08774). Catalysed by demethylmenaquinone methyltransferase / 2-methoxy-6-polyprenyl-1,4-benzoquinol methylase: ubiE.
- 2-Polyprenyl-3-methyl-6-methoxy-1,4-benzoquinone <=> 2-Polyprenyl-3-methyl-5-hydroxy-6-methoxy-1,4-benzoquinone. 2-Polyprenyl-3-methyl-6-methoxy-1,4-benzoquinone + Reduced acceptor + Oxygen <=> 2-Polyprenyl-3-methyl-5-hydroxy-6-methoxy-1,4-benzoquinone + Acceptor + H2O (R08775, EC 1.14.13.-). Catalysed by 3-demethoxyubiquinol 3-hydroxylase: PMA3_27430.
- Links Ubiquinol and Ubiquinone. 2 Ubiquinol + Oxygen + 4 H+ <=> 2 Ubiquinone + 2 H2O + 4 H+ (R11325, EC 7.1.1.7). Catalysed by cytochrome bd ubiquinol oxidase subunit I: PMA3_03015; cytochrome bd ubiquinol oxidase subunit II: PMA3_03020.
- Links Ubiquinol and Ubiquinone. 2 Ubiquinol + Oxygen + 8 H+ <=> 2 Ubiquinone + 2 H2O + 8 H+ (R11335, EC 7.1.1.3). Catalysed by cytochrome o ubiquinol oxidase subunit II: PMA3_24540; cytochrome o ubiquinol oxidase subunit I: PMA3_24535.
- Carboxynorspermidine <=> Norspermidine. Carboxynorspermidine <=> Norspermidine + CO2 (R09082, EC 4.1.1.96). Catalysed by carboxynorspermidine decarboxylase: PMA3_12700.
- meso-2,6-Diaminoheptanedioate <=> UDP-N-acetylmuramoyl-L-alanyl-gamma-D-glutamyl-meso-2,6-diaminopimelate. ATP + UDP-N-acetylmuramoyl-L-alanyl-D-glutamate + meso-2,6-Diaminoheptanedioate <=> ADP + Orthophosphate + UDP-N-acetylmuramoyl-L-alanyl-gamma-D-glutamyl-meso-2,6-diaminopimelate (R02788, EC 6.3.2.13). Catalysed by UDP-N-acetylmuramoyl-L-alanyl-D-glutamate--2,6-diaminopimelate ligase: PMA3_04115.
- UDP-N-acetylmuramoyl-L-alanyl-gamma-D-glutamyl-meso-2,6-diaminopimelate <=> UDP-N-acetylmuramoyl-L-alanyl-D-glutamyl-6-carboxy-L-lysyl-D-alanyl-D-alanine. ATP + UDP-N-acetylmuramoyl-L-alanyl-gamma-D-glutamyl-meso-2,6-diaminopimelate + D-Alanyl-D-alanine <=> ADP + Orthophosphate + UDP-N-acetylmuramoyl-L-alanyl-D-glutamyl-6-carboxy-L-lysyl-D-alanyl-D-alanine (R04617, EC 6.3.2.10). Catalysed by UDP-N-acetylmuramoyl-tripeptide--D-alanyl-D-alanine ligase: PMA3_04120.
- UDP-N-acetylmuramoyl-L-alanyl-D-glutamyl-6-carboxy-L-lysyl-D-alanyl-D-alanine <=> Undecaprenyl-diphospho-N-acetylmuramoyl-L-alanyl-D-glutamyl-meso-2,6-diaminopimeloyl-D-alanyl-D-alanine. UDP-N-acetylmuramoyl-L-alanyl-D-glutamyl-6-carboxy-L-lysyl-D-alanyl-D-alanine + di-trans,poly-cis-Undecaprenyl phosphate <=> UMP + Undecaprenyl-diphospho-N-acetylmuramoyl-L-alanyl-D-glutamyl-meso-2,6-diaminopimeloyl-D-alanyl-D-alanine (R05630, EC 2.7.8.13). Catalysed by phospho-N-acetylmuramoyl-pentapeptide-transferase: PMA3_04125.
- Undecaprenyl-diphospho-N-acetylmuramoyl-L-alanyl-D-glutamyl-meso-2,6-diaminopimeloyl-D-alanyl-D-alanine <=> Undecaprenyl-diphospho-N-acetylmuramoyl-(N-acetylglucosamine)-L-alanyl-D-glutamyl-meso-2,6-diaminopimeloyl-D-alanyl-D-alanine. Undecaprenyl-diphospho-N-acetylmuramoyl-L-alanyl-D-glutamyl-meso-2,6-diaminopimeloyl-D-alanyl-D-alanine + UDP-N-acetyl-alpha-D-glucosamine <=> Undecaprenyl-diphospho-N-acetylmuramoyl-(N-acetylglucosamine)-L-alanyl-D-glutamyl-meso-2,6-diaminopimeloyl-D-alanyl-D-alanine + UDP (R05032, EC 2.4.1.227). Catalysed by UDP-N-acetylglucosamine--N-acetylmuramyl-(pentapeptide) pyrophosphoryl-undecaprenol N-acetylglucosamine transferase: murG (PMA3_04140).
- UDP-glucose <=> D-Glucose 1-phosphate. UDP-glucose + H2O <=> UMP + D-Glucose 1-phosphate (R00287, EC 3.6.1.9). Catalysed by nucleoside triphosphate diphosphatase: PMA3_05955.
- Sucrose <=> D-Glucose + D-Fructose. Sucrose + H2O <=> D-Fructose + D-Glucose (R00801, EC 3.2.1.26). Catalysed by beta-fructofuranosidase: PMA3_22720.
- alpha,alpha'-Trehalose 6-phosphate <=> D-Glucose. H2O + alpha,alpha'-Trehalose 6-phosphate <=> D-Glucose + D-Glucose 6-phosphate (R00837, EC 3.2.1.93). Catalysed by trehalose-6-phosphate hydrolase: PMA3_24100.
- UDP-glucose <=> Cellulose. UDP-glucose + Cellulose <=> UDP + Cellulose (R02889, EC 2.4.1.12). Catalysed by cellulose synthase (UDP-forming): bcsA (PMA3_00355).
- Cellobiose <=> D-Glucose. Cellobiose + H2O <=> 2 D-Glucose (R00306, EC 3.2.1.21). Catalysed by beta-glucosidase: PMA3_05535, PMA3_22840.
- Cellodextrin <=> Cellobiose. Cellodextrin + (n-2) H2O <=> (n-2) D-Glucose + Cellobiose (R02887, EC 3.2.1.21). Catalysed by beta-glucosidase: PMA3_05535, PMA3_22840.
- beta-D-Glucoside <=> D-Glucose. beta-D-Glucoside + H2O <=> D-Glucose + ROH (R03527, EC 3.2.1.21). Catalysed by beta-glucosidase: PMA3_05535, PMA3_22840.
- D-Glucuronolactone <=> D-Glucarate. D-Glucuronolactone + NAD+ + 2 H2O <=> D-Glucarate + NADH + H+ (R02957, EC 1.2.1.3). Catalysed by aldehyde dehydrogenase (NAD+): PMA3_26270.
- D-Glucarate <=> 5-Dehydro-4-deoxy-D-glucarate. D-Glucarate <=> 5-Dehydro-4-deoxy-D-glucarate + H2O (R02752, EC 4.2.1.40). Catalysed by glucarate dehydratase: PMA3_16960, gudD (PMA3_18015).
- 5-Dehydro-4-deoxy-D-glucarate <=> 2,5-Dioxopentanoate. 5-Dehydro-4-deoxy-D-glucarate <=> 2,5-Dioxopentanoate + H2O + CO2 (R02279, EC 4.2.1.41). Catalysed by 5-dehydro-4-deoxyglucarate dehydratase: PMA3_25240.
- 2,5-Dioxopentanoate <=> 2-Oxoglutarate. 2,5-Dioxopentanoate + NAD+ + H2O <=> 2-Oxoglutarate + NADH + H+ (R11768, EC 1.2.1.-). Catalysed by alpha-ketoglutaric semialdehyde dehydrogenase: PMA3_10045, PMA3_16980, PMA3_25235.
- D-Glucarate <=> 2-Dehydro-3-deoxy-D-glucarate. D-Glucarate <=> 2-Dehydro-3-deoxy-D-glucarate + H2O (R08056, EC 4.2.1.40). Catalysed by glucarate dehydratase: PMA3_16960, gudD.
- L-Lyxonate <=> 2-Dehydro-3-deoxy-L-arabinonate. L-Lyxonate <=> 2-Dehydro-3-deoxy-L-arabinonate + H2O (R12761, EC 4.2.1.176). Catalysed by L-lyxonate dehydratase: PMA3_22190.
- L-Arabinonate <=> 2-Dehydro-3-deoxy-L-arabinonate. L-Arabinonate <=> 2-Dehydro-3-deoxy-L-arabinonate + H2O (R02522, EC 4.2.1.25). Catalysed by L-arabonate dehydrase: PMA3_15250.
- O-Succinyl-L-homoserine <=> 2-Oxobutanoate. O-Succinyl-L-homoserine + H2O <=> 2-Oxobutanoate + Succinate + Ammonia (R00999, EC 2.5.1.48). Catalysed by cystathionine gamma-synthase: PMA3_26380.
- O-Succinyl-L-homoserine <=> L-Homocysteine. O-Succinyl-L-homoserine + Hydrogen sulfide <=> L-Homocysteine + Succinate (R01288, EC 2.5.1.48, 2.5.1.-). Catalysed by cystathionine gamma-synthase: PMA3_26380; O-succinylhomoserine sulfhydrylase: PMA3_09075.
- Toluate <=> cis-1,2-Dihydroxy-4-methylcyclohexa-3,5-diene-1-carboxylate. Toluate + Oxygen + NADPH + H+ <=> cis-1,2-Dihydroxy-4-methylcyclohexa-3,5-diene-1-carboxylate + NADP+ (R05291, EC 1.14.12.-). Catalysed by benzoate/toluate 1,2-dioxygenase subunit alpha: PMA3_10975; benzoate/toluate 1,2-dioxygenase subunit beta: PMA3_10980; benzoate/toluate 1,2-dioxygenase reductase component: PMA3_10985.
- cis-1,2-Dihydroxy-4-methylcyclohexa-3,5-diene-1-carboxylate <=> 4-Methylcatechol. cis-1,2-Dihydroxy-4-methylcyclohexa-3,5-diene-1-carboxylate + NADP+ <=> 4-Methylcatechol + CO2 + NADPH + H+ (R05293, EC 1.3.1.67). Catalysed by dihydroxycyclohexadiene carboxylate dehydrogenase: benD.
- Indole-3-acetaldehyde <=> Indole-3-acetate. Indole-3-acetaldehyde + NAD+ + H2O <=> Indole-3-acetate + NADH + H+ (R02678, EC 1.2.1.3). Catalysed by aldehyde dehydrogenase (NAD+): PMA3_26270.
- L-Tryptophan <=> (Indol-3-yl)acetamide. L-Tryptophan + Oxygen <=> (Indol-3-yl)acetamide + CO2 + H2O (R00679, EC 1.13.12.3). Catalysed by tryptophan 2-monooxygenase: PMA3_04010.
- (Indol-3-yl)acetamide <=> Indole-3-acetate. (Indol-3-yl)acetamide + H2O <=> Indole-3-acetate + Ammonia (R03096, EC 3.5.1.4). Catalysed by amidase: PMA3_05525, PMA3_11565, PMA3_18900.
- 3-Indoleacetonitrile <=> Indole-3-acetate. 3-Indoleacetonitrile + 2 H2O <=> Indole-3-acetate + Ammonia (R03093, EC 3.5.5.1). Catalysed by nitrilase: PMA3_12875, PMA3_13130, PMA3_17945.
- 4-Hydroxybenzoyl-CoA <=> 4-Hydroxybenzoate. 4-Hydroxybenzoyl-CoA + H2O <=> 4-Hydroxybenzoate + CoA (R01301, EC 3.1.2.23). Catalysed by 4-hydroxybenzoyl-CoA thioesterase: PMA3_23235.
- 3,4-Dihydroxyphenylacetaldehyde <=> 3,4-Dihydroxyphenylacetate. 3,4-Dihydroxyphenylacetaldehyde + NAD+ + H2O <=> 3,4-Dihydroxyphenylacetate + NADH + H+ (R03300, EC 1.2.1.39). Catalysed by phenylacetaldehyde dehydrogenase: PMA3_17240, PMA3_20260.
- 3-Hydroxyanthranilate <=> Cinnavalininate. 2 3-Hydroxyanthranilate + 4 Oxygen <=> Cinnavalininate + 2 Superoxide + 2 Hydrogen peroxide + 2 H+ (R02670, EC 1.11.1.21, 1.11.1.6). Catalysed by catalase: katE (PMA3_00045), PMA3_08285, PMA3_27120; catalase-peroxidase: PMA3_17055.
- Nicotinate D-ribonucleotide <=> Nicotinate. Nicotinate D-ribonucleotide + Diphosphate + ADP + Orthophosphate <=> Nicotinate + 5-Phospho-alpha-D-ribose 1-diphosphate + ATP + H2O + H+ (R01724, EC 6.3.4.21). Catalysed by nicotinate phosphoribosyltransferase: PMA3_02210.
- Nicotinate D-ribonucleotide <=> Deamino-NAD+. Deamino-NAD+ + H2O <=> AMP + Nicotinate D-ribonucleotide (R03004, EC 3.6.1.22, 3.6.1.9). Catalysed by NAD+ diphosphatase: PMA3_14875; nucleoside triphosphate diphosphatase: PMA3_05955.
- Nicotinate D-ribonucleotide <=> Nicotinate D-ribonucleoside. Nicotinate D-ribonucleotide + H2O <=> Nicotinate D-ribonucleoside + Orthophosphate (R03346, EC 3.1.3.5). Catalysed by 5'-nucleotidase: PMA3_07650; 5'/3'-nucleotidase: PMA3_04960.
- NAD+ <=> NADP+. ATP + NAD+ <=> ADP + NADP+ (R00104, EC 2.7.1.23). Catalysed by NAD+ kinase: ppnK (PMA3_15320).
- NAD+ <=> NADP+. NADPH + NAD+ <=> NADP+ + NADH (R00112, EC 1.6.1.1). Catalysed by NAD(P) transhydrogenase: PMA3_08675.
- NAD+ <=> NADP+. NADPH + NAD+ + H+ <=> NADP+ + NADH + H+ (R13176, EC 7.1.1.1). Catalysed by proton-translocating NAD(P)+ transhydrogenase subunit alpha: PMA3_00260, PMA3_00265; proton-translocating NAD(P)+ transhydrogenase subunit beta: PMA3_00255.
- dGDP <=> dGTP. dGTP + Pyruvate <=> dGDP + Phosphoenolpyruvate (R01858, EC 2.7.1.40). Catalysed by pyruvate kinase: PMA3_23430.
- dGDP <=> dGMP. ATP + dGMP <=> ADP + dGDP (R02090, EC 2.7.4.8). Catalysed by guanylate kinase: PMA3_29530.
- dCDP <=> dCMP. ATP + dCMP <=> ADP + dCDP (R01665, EC 2.7.4.25). Catalysed by CMP/dCMP kinase: PMA3_20930.
- 4-Methyl-2-oxopentanoate <=> L-Leucine. L-Leucine + H2O + NAD+ <=> 4-Methyl-2-oxopentanoate + Ammonia + NADH + H+ (R01088, EC 1.4.1.9). Catalysed by leucine dehydrogenase: PMA3_24790.
- Links Enzyme N6-(lipoyl)lysine + 4-Methyl-2-oxopentanoate and [Dihydrolipoyllysine-residue (2-methylpropanoyl)transferase] S-(3-methylbutanoyl)dihydrolipoyllysine. 4-Methyl-2-oxopentanoate + Enzyme N6-(lipoyl)lysine <=> [Dihydrolipoyllysine-residue (2-methylpropanoyl)transferase] S-(3-methylbutanoyl)dihydrolipoyllysine + CO2 (R01702, EC 1.2.4.4). Catalysed by 2-oxoisovalerate dehydrogenase E1 component subunit alpha: PMA3_15760; 2-oxoisovalerate dehydrogenase E1 component subunit beta: PMA3_15765.
- GDP-mannose <=> GDP-D-mannuronate. GDP-mannose + H2O + 2 NAD+ <=> GDP-D-mannuronate + 2 NADH + 2 H+ (R00880, EC 1.1.1.132). Catalysed by GDP-mannose 6-dehydrogenase: PMA3_24585.
- GDP-D-mannuronate <=> (beta-D-Mannuronate)n. GDP-D-mannuronate + (beta-D-Mannuronate)n <=> (beta-D-Mannuronate)n + GDP (R08692, EC 2.4.1.33). Catalysed by mannuronan synthase: PMA3_24590; mannuronan synthase: PMA3_24595.
- (beta-D-Mannuronate)n <=> (Alginate)n (R08693, EC 5.1.3.37). Catalysed by mannuronan 5-epimerase: PMA3_24610.
- (Alginate)n <=> Oligouronide with 4-deoxy-alpha-L-erythro-hex-4-enopyranuronosyl group (R03706, EC 4.2.2.3). Catalysed by poly(beta-D-mannuronate) lyase: algL (PMA3_24620).
- L-Alanine <=> D-Alanine (R00401, EC 5.1.1.1). Catalysed by alanine racemase: alr (PMA3_29385).
- (1R,6S)-1,6-Dihydroxycyclohexa-2,4-diene-1-carboxylate <=> Benzoate. Benzoate + NADPH + H+ + Oxygen <=> (1R,6S)-1,6-Dihydroxycyclohexa-2,4-diene-1-carboxylate + NADP+ (R05622, EC 1.14.12.10). Catalysed by benzoate/toluate 1,2-dioxygenase subunit alpha: PMA3_10975; benzoate/toluate 1,2-dioxygenase subunit beta: PMA3_10980; benzoate/toluate 1,2-dioxygenase reductase component: PMA3_10985.
- Formate <=> CO2. Formate + NAD+ <=> H+ + CO2 + NADH (R00519, EC 1.17.1.9). Catalysed by formate dehydrogenase major subunit: PMA3_13840, PMA3_13845, PMA3_24360; formate dehydrogenase iron-sulfur subunit: PMA3_13850, PMA3_24355; formate dehydrogenase subunit delta: PMA3_24365; formate dehydrogenase subunit gamma: PMA3_13855, PMA3_24350.
- L-Citrulline <=> L-Arginine. L-Arginine + H2O <=> L-Citrulline + Ammonia (R00552, EC 3.5.3.6). Catalysed by arginine deiminase: PMA3_14085.
- 4-Guanidinobutanamide <=> 4-Guanidinobutanoate. 4-Guanidinobutanamide + H2O <=> 4-Guanidinobutanoate + Ammonia (R03180, EC 3.5.1.4). Catalysed by amidase: PMA3_05525, PMA3_11565, PMA3_18900.
- 4-Guanidinobutanoate <=> 4-Aminobutanoate. 4-Guanidinobutanoate + H2O <=> 4-Aminobutanoate + Urea (R01990, EC 3.5.3.7). Catalysed by guanidinobutyrase: PMA3_22015.
- L-Arginine <=> D-Arginine (R00567, EC 5.1.1.10). Catalysed by amino-acid racemase: PMA3_09700.
- 4-Guanidinobutanal <=> 4-Guanidinobutanoate. 4-Guanidinobutanal + NAD+ + H2O <=> 4-Guanidinobutanoate + NADH + H+ (R03177, EC 1.2.1.54). Catalysed by 4-guanidinobutyraldehyde dehydrogenase / NAD-dependent aldehyde dehydrogenase: PMA3_16500, PMA3_26340, PMA3_29440.
- L-Arginine <=> 5-Guanidino-2-oxopentanoate. L-Arginine + Pyruvate <=> 5-Guanidino-2-oxopentanoate + L-Alanine (R08197, EC 2.6.1.84). Catalysed by arginine:pyruvate transaminase: PMA3_15850.
- L-Arginine <=> Octopine. Octopine + H2O + Acceptor <=> L-Arginine + Pyruvate + Reduced acceptor (R12707). Catalysed by octopine oxidase subunit A: PMA3_17895; octopine oxidase subunit B: PMA3_17905.
- Indole <=> L-Tryptophan. L-Serine + Indole <=> L-Tryptophan + H2O (R00674, EC 4.2.1.20). Catalysed by tryptophan synthase alpha chain: trpA; tryptophan synthase beta chain: PMA3_00215.
- 3-Dehydroshikimate <=> Shikimate. Shikimate + PQQ <=> 3-Dehydroshikimate + PQQH2 (R02415, EC 1.1.5.8). Catalysed by quinate dehydrogenase (quinone): PMA3_27675.
- 3-Dehydroshikimate <=> Shikimate. Shikimate + NAD+ <=> 3-Dehydroshikimate + NADH + H+ (R06847, EC 1.1.1.24). Catalysed by quinate/shikimate dehydrogenase (NAD+): PMA3_02960.
- Pyridoxal phosphate <=> Pyridoxamine phosphate. Pyridoxamine phosphate + H2O + Oxygen <=> Pyridoxal phosphate + Ammonia + Hydrogen peroxide (R00277, EC 1.4.3.5). Catalysed by pyridoxamine 5'-phosphate oxidase: PMA3_05255, PMA3_16240.
- Pyridoxamine phosphate <=> Pyridoxamine. ATP + Pyridoxamine <=> ADP + Pyridoxamine phosphate (R02493, EC 2.7.1.35). Catalysed by pyridoxine kinase: PMA3_29850.
- D-Glucono-1,5-lactone <=> beta-D-Glucose. beta-D-Glucose + NAD+ <=> D-Glucono-1,5-lactone + NADH + H+ (R01520, EC 1.1.1.47). Catalysed by glucose 1-dehydrogenase: PMA3_20195.
- D-Glucono-1,5-lactone <=> beta-D-Glucose. beta-D-Glucose + NADP+ <=> D-Glucono-1,5-lactone + NADPH + H+ (R01521, EC 1.1.1.47). Catalysed by glucose 1-dehydrogenase: PMA3_20195.
- D-Glucono-1,5-lactone <=> D-Glucose. D-Glucose + Ubiquinone <=> D-Glucono-1,5-lactone + Ubiquinol (R06620, EC 1.1.5.2). Catalysed by quinoprotein glucose dehydrogenase: PMA3_24010.
- D-Gluconic acid <=> 6-Phospho-D-gluconate. ATP + D-Gluconic acid <=> ADP + 6-Phospho-D-gluconate (R01737, EC 2.7.1.12). Catalysed by gluconokinase: PMA3_22925.
- O-Phospho-L-serine <=> L-Cysteine. O-Phospho-L-serine + Hydrogen sulfide <=> L-Cysteine + Orthophosphate (R07274, EC 2.5.1.47). Catalysed by cysteine synthase: PMA3_05275, PMA3_22235.
- Tryptamine <=> Indole-3-acetaldehyde. Tryptamine + H2O + Oxygen <=> Indole-3-acetaldehyde + Ammonia + Hydrogen peroxide (R02173, EC 1.4.3.4). Catalysed by monoamine oxidase: PMA3_28285.
- Androstenedione <=> Androsta-1,4-diene-3,17-dione. Androstenedione + Acceptor <=> Androsta-1,4-diene-3,17-dione + Reduced acceptor (R09884, EC 1.3.99.4). Catalysed by 3-oxosteroid 1-dehydrogenase: PMA3_11570.
- Androsta-1,4-diene-3,17-dione <=> 9alpha-Hydroxyandrosta-1,4-diene-3,17-dione. Androsta-1,4-diene-3,17-dione + 2 Reduced ferredoxin + 2 H+ + Oxygen <=> 9alpha-Hydroxyandrosta-1,4-diene-3,17-dione + 2 Oxidized ferredoxin + H2O (R09860, EC 1.14.15.30). Catalysed by 3-ketosteroid 9alpha-monooxygenase subunit A: PMA3_11875; 3-ketosteroid 9alpha-monooxygenase subunit B: PMA3_11750.
- 3-Hydroxy-9,10-secoandrosta-1,3,5(10)-triene-9,17-dione <=> 3,4-Dihydroxy-9,10-secoandrosta-1,3,5(10)-triene-9,17-dione. 3-Hydroxy-9,10-secoandrosta-1,3,5(10)-triene-9,17-dione + Reduced FMN + Oxygen <=> 3,4-Dihydroxy-9,10-secoandrosta-1,3,5(10)-triene-9,17-dione + FMN + H2O (R09819, EC 1.14.14.12). Catalysed by 3-hydroxy-9,10-secoandrosta-1,3,5(10)-triene-9,17-dione monooxygenase: PMA3_11745, PMA3_18100; 3-hydroxy-9,10-secoandrosta-1,3,5(10)-triene-9,17-dione monooxygenase reductase component: PMA3_11185, PMA3_11555.
- 3,4-Dihydroxy-9,10-secoandrosta-1,3,5(10)-triene-9,17-dione <=> 3-Hydroxy-5,9,17-trioxo-4,5:9,10-disecoandrosta-1(10),2-dien-4-oate. 3,4-Dihydroxy-9,10-secoandrosta-1,3,5(10)-triene-9,17-dione + Oxygen <=> 3-Hydroxy-5,9,17-trioxo-4,5:9,10-disecoandrosta-1(10),2-dien-4-oate (R04597, EC 1.13.11.25). Catalysed by 3,4-dihydroxy-9,10-secoandrosta-1,3,5(10)-triene-9,17-dione 4,5-dioxygenase: PMA3_11800.
- 3-Hydroxy-5,9,17-trioxo-4,5:9,10-disecoandrosta-1(10),2-dien-4-oate <=> 3-[(3aS,4S,7aS)-7a-Methyl-1,5-dioxo-octahydro-1H-inden-4-yl]propanoate. 3-Hydroxy-5,9,17-trioxo-4,5:9,10-disecoandrosta-1(10),2-dien-4-oate + H2O <=> 3-[(3aS,4S,7aS)-7a-Methyl-1,5-dioxo-octahydro-1H-inden-4-yl]propanoate + (2Z,4Z)-2-Hydroxyhexa-2,4-dienoate (R09883, EC 3.7.1.17). Catalysed by 4,5:9,10-diseco-3-hydroxy-5,9,17-trioxoandrosta-1(10),2-diene-4-oate hydrolase: PMA3_11770.
- 3-[(3aS,4S,7aS)-7a-Methyl-1,5-dioxo-octahydro-1H-inden-4-yl]propanoate <=> 3-[(3aS,4S,7aS)-7a-Methyl-1,5-dioxo-octahydro-1H-inden-4-yl]propanoyl-CoA. ATP + 3-[(3aS,4S,7aS)-7a-Methyl-1,5-dioxo-octahydro-1H-inden-4-yl]propanoate + CoA <=> AMP + Diphosphate + 3-[(3aS,4S,7aS)-7a-Methyl-1,5-dioxo-octahydro-1H-inden-4-yl]propanoyl-CoA (R10769, EC 6.2.1.41). Catalysed by HIP---CoA ligase: PMA3_11755.
- Thymine <=> Thymidine. Thymidine + Orthophosphate <=> Thymine + 2-Deoxy-D-ribose 1-phosphate (R01570, EC 2.4.2.2). Catalysed by purine/pyrimidine-nucleoside phosphorylase: PMA3_07200.
- dTTP <=> dTMP. dTTP + H2O <=> dTMP + Diphosphate (R11323, EC 3.6.1.9, 3.6.1.-). Catalysed by nucleoside triphosphate diphosphatase: PMA3_05955; nucleoside triphosphate pyrophosphatase: PMA3_25170.
- dTMP <=> Thymine. dTMP + H2O <=> Thymine + 2-Deoxy-D-ribose 1-phosphate (R12956, EC 3.2.2.10). Catalysed by pyrimidine/purine-5'-nucleotide nucleosidase: PMA3_10910.
- Thymidine <=> dTMP. dTMP + H2O <=> Thymidine + Orthophosphate (R01569, EC 3.1.3.5). Catalysed by 5'-nucleotidase: PMA3_07650; 5'/3'-nucleotidase: PMA3_04960.
- 7,8-Diaminononanoate <=> 8-Amino-7-(carboxyamino)nonanoate. 7,8-Diaminononanoate + CO2 <=> 8-Amino-7-(carboxyamino)nonanoate (R12933, EC 6.3.3.3). Catalysed by dethiobiotin synthetase: PMA3_27750.
- Pimeloyl-CoA <=> 6-Carboxyhex-2-enoyl-CoA. Pimeloyl-CoA + NAD+ <=> 6-Carboxyhex-2-enoyl-CoA + NADH + H+ (R05311, EC 1.3.1.62). Catalysed by pimeloyl-CoA dehydrogenase large subunit: PMA3_18670; pimeloyl-CoA dehydrogenase small subunit: PMA3_18665.
- 3-Hydroxypimeloyl-CoA <=> 3-Oxopimeloyl-CoA. 3-Hydroxypimeloyl-CoA + NAD+ <=> 3-Oxopimeloyl-CoA + NADH + H+ (R05305, EC 1.1.1.35). Catalysed by 3-hydroxyacyl-CoA dehydrogenase / enoyl-CoA hydratase / 3-hydroxybutyryl-CoA epimerase: PMA3_20690; 3-hydroxyacyl-CoA dehydrogenase / enoyl-CoA hydratase / 3-hydroxybutyryl-CoA epimerase / enoyl-CoA isomerase: fadB.
- 3-Oxopimeloyl-CoA <=> Glutaryl-CoA. 3-Oxopimeloyl-CoA + CoA <=> Glutaryl-CoA + Acetyl-CoA (R05586, EC 2.3.1.16). Catalysed by acetyl-CoA acyltransferase: PMA3_11840, PMA3_11860, PMA3_06875, fadA.
- Biotin <=> Biotinyl-5'-AMP. ATP + Biotin <=> Diphosphate + Biotinyl-5'-AMP (R01074, EC 6.3.4.15). Catalysed by BirA family transcriptional regulator, biotin operon repressor / biotin---[acetyl-CoA-carboxylase] ligase: PMA3_27350.
- Biotinyl-5'-AMP <=> Holo-[carboxylase]. Biotinyl-5'-AMP + Apo-[carboxylase] <=> AMP + Holo-[carboxylase] (R05145, EC 6.3.4.15). Catalysed by BirA family transcriptional regulator, biotin operon repressor / biotin---[acetyl-CoA-carboxylase] ligase: PMA3_27350.
